Biotin metabolism in Paenibacillus sp HGF7
Subsystem of AGORA2 Paenibacillus sp HGF7, a genome-scale metabolic model of Paenibacillus sp HGF7, version 2.01. It holds 5 reactions and 8 genes.
Reactions are grouped by the subsystem they have in other AGORA2 strains.

reaction | equation | compartment | EC | gene rule | PMID
8-amino-7-oxononanoate synthase | L-alanine + H+ + Pimeloyl-CoA <-> 8-Amino-7-oxononanoate + CO2 + CoA | cytoplasm | 2.3.1.47 | HMPREF9413_RS12275 | -
adenosylmethionine-8-amino-7-oxononanoate transaminase | 8-Amino-7-oxononanoate + S-Adenosyl-L-methionine <-> S-Adenosyl-4-methylthio-2-oxobutanoate + 7,8-Diaminononanoate | cytoplasm | 2.6.1.62 | HMPREF9413_RS12265 or HMPREF9413_RS28365 | -
dethiobiotin synthase | ATP + CO2 + 7,8-Diaminononanoate -> ADP + Dethiobiotin + 3 H+ + phosphate | cytoplasm | 6.3.3.3 | HMPREF9413_RS12270 | -
Biotin synthase | S-Adenosyl-L-methionine + Dethiobiotin + Sulfur -> Biotin + 5-Deoxyadenosine + H+ + L-methionine | cytoplasm | 2.8.1.6 | HMPREF9413_RS26785 | -
biotin-carboxyl-carrier-protein:carbon-dioxide ligase (ADP-forming) | Holocarboxylase (biotin covalent bound to Lys residue of apoC) + ATP + Bicarbonate -> ADP + Carboxybiotin-carboxyl-carrier protein + H+ + phosphate | cytoplasm | - | HMPREF9413_RS17255 and HMPREF9413_RS20790 and HMPREF9413_RS17260 and unknown gene | -